Staphylococcus_aureus_subsp._aureus_N315_SEED_model (yw595/SEED): Reactions with no subsystem
Organism: Staphylococcus aureus subsp. aureus N315
84 reactions and 43 genes.

1. Salicin 6-phosphate glucohydrolase, EC 3.2.1.86
   H2O + Salicin-6P <-> D-glucose-6-phosphate + Saligenin  (cytosol)
   Genes: peg.263

2. D-Glucose-6-phosphate ketol-isomerase, EC 5.3.1.9
   D-glucose-6-phosphate <-> D-fructose-6-phosphate  (cytosol)
   Genes: peg.845

3. ATP:D-fructose 6-phosphotransferase, EC 2.7.1.1
   ATP + D-Fructose <-> ADP + D-fructose-6-phosphate  (cytosol)
   Genes: peg.1910

4. D-Mannitol-1-phosphate:NAD+ 5-oxidoreductase, EC 1.1.1.17
   NAD + D-mannitol-1-phosphate <-> NADH + H+ + D-fructose-6-phosphate  (cytosol)
   Genes: peg.2035

5. D-Mannose-6-phosphate ketol-isomerase, EC 5.3.1.8
   D-mannose-6-phosphate <-> D-fructose-6-phosphate  (cytosol)
   Genes: peg.2012orpeg.2522

6. 2-Acetolactate carboxy-lyase, EC 4.1.1.5
   H+ + ALCTT -> CO2 + ACTN  (cytosol)
   Genes: peg.2481orpeg.2081

7. acyl-CoA dehydrogenase (octanoyl-CoA), EC 1.3.99.3
   NADH + H+ + (2E)-Octenoyl-CoA -> NAD + Octanoyl-CoA  (cytosol)
   Genes: peg.2160

8. acyl-CoA dehydrogenase (decanoyl-CoA), EC 1.3.99.3
   NADH + H+ + (2E)-Decenoyl-CoA -> NAD + Decanoyl-CoA  (cytosol)
   Genes: peg.2160

9. acyl-CoA dehydrogenase (dodecanoyl-CoA), EC 1.3.99.3
   NADH + H+ + (2E)-Dodecenoyl-CoA -> NAD + Lauroyl-CoA  (cytosol)
   Genes: peg.2160

10. acyl-CoA dehydrogenase (tetradecanoyl-CoA), EC 1.3.99.3
   NADH + H+ + (2E)-Tetradecenoyl-CoA -> NAD + Myristoyl-CoA  (cytosol)
   Genes: peg.2160

11. acyl-CoA dehydrogenase (hexadecanoyl-CoA), EC 1.3.99.3
   NADH + H+ + (2E)-Hexadecenoyl-CoA -> NAD + Palmitoyl-CoA  (cytosol)
   Genes: peg.2160

12. citrate hydro-lyase, EC 4.2.1.3
   Citrate <-> Isocitrate  (cytosol)
   Genes: peg.1225

13. adenylate kinase (d form)
   dATP + dAMP <-> 2 dADP  (cytosol)
   Genes: peg.2104

14. N-Acetylmuramoyl-Ala amidohydrolase, EC 3.5.1.28
   H2O + N-Acetylmuramoyl-Ala <-> L-Alanine + N-Acetyl-D-muramoate  (cytosol)
   Genes: peg.1507orpeg.933orpeg.2182orpeg.2524

15. Phosphatidylalanine Synthase (SA) 2
   L-Alanine + 0.02 CDPdiacylglycerol (Saureus) <-> CMP + H+ + 0.02 Phosphatidylalanine_SA2  (cytosol)
   Genes: unknown gene

16. Adenosine 3',5'-bisphosphate 3'(2')-phosphohydrolase, EC 3.1.3.7
   H2O + Adenosine 3-5-bisphosphate -> Phosphate + AMP + H+  (cytosol)
   Genes: unknown gene

17. Dethiobiotin:sulfur sulfurtransferase, EC 2.8.1.6
   2 S + Dethiobiotin <-> BIOT + H2S  (cytosol)
   Genes: peg.2298

18. Cystathionine L-homocysteine-lyase (deaminating), EC 4.4.1.8
   H2O + Cystathionine -> NH3 + Pyruvate + Homocysteine  (cytosol)
   Genes: peg.353

19. D-octopine dehydrogenase
   H2O + NADP + Octopine <-> NADPH + Pyruvate + L-Arginine + H+  (cytosol)
   Genes: peg.2177

20. Pyruvate Oxidase (2)
   H2O + 1.5 O2 + Phosphate + Pyruvate + 2 H+ <-> CO2 + 2 H2O2 + Acetylphosphate  (cytosol)
   Genes: peg.2412

21. dihydroorotic acid (menaquinone-8), EC 1.3.3.1
   S-Dihydroorotate + Menaquinone 8 -> Orotate + Menaquinol 8  (cytosol)
   Genes: peg.2462

22. 2,3-diketo-5-methylthio-1-phosphopentane degradation reaction
   H2O + O2 + 2,3-diketo5-methylthio-1-phosphopentane -> Phosphate + Formate + 3 H+ + 4-methylthio 2-oxobutyrate  (cytosol)
   Genes: unknown gene

23. 2,3-diketo-5-methylthio-1-phosphopentane degradation reaction
   3 H2O + 2,3-diketo5-methylthio-1-phosphopentane -> Phosphate + Formate + 7 H+ + 4-methylthio 2-oxobutyrate  (cytosol)
   Genes: unknown gene

24. reduced-riboflavin:NADP+ oxidoreductase, EC 1.5.1.30
   NADPH + H+ + Riboflavin -> NADP + Reduced riboflavin  (cytosol)
   Genes: peg.2396

25. flavin reductase (NAD), EC 1.5.1.30
   NADH + H+ + Riboflavin -> NAD + Reduced riboflavin  (cytosol)
   Genes: peg.2396

26. Glucosyl Phosphoglycerol Combination (SA)
   2 glycerol teichoic acid (n=25), unlinked, + 2 glycerol teichoic acid (n=25), unlinked, unsubstituted + 2 glycerol teichoic acid (n=25), unlinked, D-ala substituted <-> Glucosyl Phosphoglycerol (SA)  (cytosol)
   Genes: unknown gene

27. glycogen synthase (ADPGlc), EC 2.4.1.21
   ADPglucose + glycogen(n-1) <-> ADP + Glycogen  (cytosol)
   Genes: peg.1334

28. Glycerophosphodiester phosphodiesterase (Glycerophosphoserine), EC 3.1.4.46
   H2O + Glycerophosphoserine <-> L-Serine + Glycerol-3-phosphate  (cytosol)
   Genes: peg.225orpeg.842orpeg.1000orpeg.1593orpeg.38

29. Phosphatidylserine syntase (Saureus)
   L-Serine + 0.02 CDPdiacylglycerol (Saureus) <-> CMP + H+ + 0.02 phosphatidylserine (Saureus)  (cytosol)
   Genes: unknown gene

30. Phosphatidylserine decarboxylase (Saureus)
   H+ + 0.02 phosphatidylserine (Saureus) <-> CO2 + 0.02 Phosphatidylethanolamine (Saureus)  (cytosol)
   Genes: unknown gene

31. glycerol-3-phosphate dehydrogenase (menaquinone-8), EC 1.1.99.5
   Glycerol-3-phosphate + Menaquinone 8 -> Glycerone-phosphate + Menaquinol 8  (cytosol)
   Genes: peg.1179

32. Glycerone phosphate phosphohydrolase (alkaline optimum), EC 3.1.3.1
   H2O + Glycerone-phosphate -> Phosphate + H+ + Glycerone  (cytosol)
   Genes: peg.2507

33. Glycerophosphodiester phosphodiesterase (Glycerophosphoglycerol), EC 3.1.4.46
   H2O + Glycerophosphoglycerol <-> Glycerol-3-phosphate + Glycerol  (cytosol)
   Genes: peg.225orpeg.842orpeg.1000orpeg.1593orpeg.38

34. sn-Glycero-3-phospho-1-inositol glycerophosphohydrolase, EC 3.1.4.46
   H2O + sn-glycero-3-Phospho-1-inositol <-> Glycerol-3-phosphate + L-Inositol  (cytosol)
   Genes: peg.225orpeg.842orpeg.1000orpeg.1593orpeg.38

35. Phosphatidic acid synthase (Saureus)
   Glycerol-3-phosphate + 0.024 Palmitate + 0.116 ocdca + 0.004 Myristic acid + 0.013 fa1 + 0.15 fa11 + 0.35 fa12 + 0.169 fa3 + 0.792 fa4 + 0.033 fa6 + 0.186 Fatty Acid (Anteiso-C19:0) + 0.063 Fatty Acid (C20:0) <-> 0.02 phosphatidate (Saureus)  (cytosol)
   Genes: unknown gene

36. CDP-Diacylglycerol pyrophostatase (Saureus)
   H2O + 0.02 CDPdiacylglycerol (Saureus) <-> CMP + 2 H+ + 0.02 phosphatidate (Saureus)  (cytosol)
   Genes: unknown gene

37. Diacylglycerol kinase
   ATP + 0.02 1,2-Daicylglycerol (Saureus) <-> ADP + H+ + 0.02 phosphatidate (Saureus)  (cytosol)
   Genes: peg.1444

38. CDP-Diacylglycerol synthetase (Saureus)
   CTP + H+ + 0.02 phosphatidate (Saureus) <-> PPi + 0.02 CDPdiacylglycerol (Saureus)  (cytosol)
   Genes: peg.1139

39. Phosphatidylglycine Synthase (SA) 2
   Glycine + 0.02 CDPdiacylglycerol (Saureus) <-> CMP + H+ + 0.02 Phosphatidylglycine_SA2  (cytosol)
   Genes: unknown gene

40. Phosphatidylglycerol synthase (Saureus)
   Glycerol-3-phosphate + 0.02 CDPdiacylglycerol (Saureus) <-> CMP + H+ + 0.02 Phosphatidylglycerophosphate (Saureus)  (cytosol)
   Genes: peg.1161

41. Phosphatidylglycerol phosphate phosphatase (Saureus)
   H2O + 0.02 Phosphatidylglycerophosphate (Saureus) <-> Phosphate + 0.02 Phosphatidylglycerol (Saureus)  (cytosol)
   Genes: peg.1293

42. Cardiolipin Synthase (Saureus)
   0.04 Phosphatidylglycerol (Saureus) <-> Glycerol + 0.02 Cardiolipin (Saureus)  (cytosol)
   Genes: peg.1958orpeg.1194

43. Phosphatidylleucine Synthase (SA) 2
   L-Leucine + 0.02 CDPdiacylglycerol (Saureus) <-> CMP + H+ + 0.02 Phosphatidylleucine_SA2  (cytosol)
   Genes: unknown gene

44. Phosphatidyllysine Synthase (SA) 2
   L-Lysine + 0.02 CDPdiacylglycerol (Saureus) <-> CMP + H+ + 0.02 Phosphatidyllysine_SA2  (cytosol)
   Genes: unknown gene

45. Phosphatidate phosphatase
   H2O + 0.02 phosphatidate (Saureus) <-> Phosphate + 0.02 1,2-Daicylglycerol (Saureus)  (cytosol)
   Genes: unknown gene

46. Heme A synthase
   H2O + hemeO <-> 4 H+ + hemeA  (cytosol)
   Genes: peg.995

47. trans-hexaprenyltranstransferase, EC 2.5.1.30
   Isopentenyldiphosphate + all-trans-Hexaprenyl diphosphate -> PPi + all-trans-Heptaprenyl diphosphate  (cytosol)
   Genes: peg.1346

48. L-Histidinol:NAD+ oxidoreductase, EC 1.1.1.23
   H2O + 2 NAD + L-Histidinol <-> 2 NADH + 3 H+ + L-Histidine  (cytosol)
   Genes: peg.2558

49. KAS1, EC 2.3.1.41
   10 NADPH + 14 H+ + 5 Malonyl-CoA + Isobutyryl-CoA -> 4 H2O + 10 NADP + 6 CoA + 5 CO2 + fa1  (cytosol)
   Genes: peg.866andpeg.867

50. b-ketoacyl synthetase (Anteiso-C17:1), EC 2.3.1.41
   11 NADPH + 16 H+ + 6 Malonyl-CoA + 2-Methylbutyryl-CoA <-> 5 H2O + 11 NADP + 7 CoA + 6 CO2 + Fatty acid (Anteiso-C17:1)  (cytosol)
   Genes: peg.866andpeg.867

51. KAS11, EC 2.3.1.41
   12 NADPH + 17 H+ + 6 Malonyl-CoA + Isovaleryl-CoA -> 5 H2O + 12 NADP + 7 CoA + 6 CO2 + fa11  (cytosol)
   Genes: peg.866andpeg.867

52. KAS12, EC 2.3.1.41
   12 NADPH + 17 H+ + 6 Malonyl-CoA + 2-Methylbutyryl-CoA -> 5 H2O + 12 NADP + 7 CoA + 6 CO2 + fa12  (cytosol)
   Genes: peg.866andpeg.867

53. 3-hydroxy-myristoyl-ACP synthesis
   NADPH + 2 H+ + Dodecanoyl-ACP + Malonyl-acyl-carrierprotein- -> NADP + CO2 + HMA + ACP  (cytosol)
   Genes: (peg.1109orpeg.124orpeg.2346)and(peg.866andpeg.867)

54. b-ketoacyl synthetase (n-C18:1), EC 2.3.1.41
   15 NADPH + Acetyl-CoA + 22 H+ + 8 Malonyl-CoA -> 7 H2O + 15 NADP + 9 CoA + 8 CO2 + octadecenoate  (cytosol)
   Genes: peg.866andpeg.867

55. b-ketoacyl synthetase (Anteiso-C19:0)
   14 NADPH + 20 H+ + 7 Malonyl-CoA + 2-Methylbutyryl-CoA <-> 6 H2O + 14 NADP + 8 CoA + 7 CO2 + Fatty Acid (Anteiso-C19:0)  (cytosol)
   Genes: peg.866andpeg.867

56. b-ketoacyl synthetase (n-C14:0), EC 2.3.1.41
   12 NADPH + Acetyl-CoA + 17 H+ + 6 Malonyl-CoA -> 5 H2O + 12 NADP + 7 CoA + 6 CO2 + Myristic acid  (cytosol)
   Genes: peg.866andpeg.867

57. b-ketoacyl synthetase (C20:0)
   18 NADPH + Acetyl-CoA + 26 H+ + 9 Malonyl-CoA <-> 8 H2O + 18 NADP + 10 CoA + 9 CO2 + Fatty Acid (C20:0)  (cytosol)
   Genes: peg.866andpeg.867

58. KAS3, EC 2.3.1.41
   10 NADPH + 14 H+ + 5 Malonyl-CoA + Isovaleryl-CoA -> 4 H2O + 10 NADP + 6 CoA + 5 CO2 + fa3  (cytosol)
   Genes: peg.866andpeg.867

59. KAS4, EC 2.3.1.41
   10 NADPH + 14 H+ + 5 Malonyl-CoA + 2-Methylbutyryl-CoA -> 4 H2O + 10 NADP + 6 CoA + 5 CO2 + fa4  (cytosol)
   Genes: peg.866andpeg.867

60. b-ketoacyl synthetase (Iso-C16:1), EC 2.3.1.41
   11 NADPH + 16 H+ + 6 Malonyl-CoA + Isobutyryl-CoA <-> 5 H2O + 11 NADP + 7 CoA + 6 CO2 + Fatty acid (Iso-C16:1)  (cytosol)
   Genes: peg.866andpeg.867

61. KAS6, EC 2.3.1.41
   12 NADPH + 17 H+ + 6 Malonyl-CoA + Isobutyryl-CoA -> 5 H2O + 12 NADP + 7 CoA + 6 CO2 + fa6  (cytosol)
   Genes: peg.866andpeg.867

62. b-ketoacyl synthetase (n-C16:1), EC 2.3.1.41
   13 NADPH + Acetyl-CoA + 19 H+ + 7 Malonyl-CoA -> 6 H2O + 13 NADP + 8 CoA + 7 CO2 + hexadecenoate  (cytosol)
   Genes: peg.866andpeg.867

63. KAS8, EC 2.3.1.41
   14 NADPH + Acetyl-CoA + 20 H+ + 7 Malonyl-CoA -> 6 H2O + 14 NADP + 8 CoA + 7 CO2 + Palmitate  (cytosol)
   Genes: peg.866andpeg.867

64. b-ketoacyl synthetase (Iso-C17:1), EC 2.3.1.41
   11 NADPH + 16 H+ + 6 Malonyl-CoA + Isovaleryl-CoA <-> 5 H2O + 11 NADP + 7 CoA + 6 CO2 + Fatty acid (Iso-C17:1)  (cytosol)
   Genes: peg.866andpeg.867

65. Lysyl-tRNA synthetase, EC 6.1.1.6
   ATP + L-Lysine + H+ + tRNA(Lys) -> PPi + AMP + L-Lysine-tRNA (Lys)  (cytosol)
   Genes: peg.488

66. Acetyl-CoA:maltose O-acetyltransferase, EC 2.3.1.79
   Acetyl-CoA + Maltose -> CoA + Acetyl-maltose  (cytosol)
   Genes: peg.2428

67. Malate dehydrogenase (menaquinone 8 as acceptor), EC 1.1.99.16
   L-Malate + Menaquinone 8 -> Oxaloacetate + Menaquinol 8  (cytosol)
   Genes: peg.2487

68. mevalonate kinase (ctp), EC 2.7.1.36
   CTP + Mevalonic acid <-> CDP + 5-phosphomevalonate  (cytosol)
   Genes: peg.562

69. mevalonate kinase (gtp), EC 2.7.1.36
   GTP + Mevalonic acid <-> GDP + 5-phosphomevalonate  (cytosol)
   Genes: peg.562

70. mevalonate kinase (utp), EC 2.7.1.36
   UTP + Mevalonic acid <-> UDP + 5-phosphomevalonate  (cytosol)
   Genes: peg.562

71. NADH dehydrogenase (menaquinone-8 & 0 protons), EC 1.6.5.3
   NADH + H+ + Menaquinone 8 -> NAD + Menaquinol 8  (cytosol)
   Genes: peg.424andpeg.593andpeg.821andpeg.824andpeg.835andpeg.1649

72. NALN6
   Phosphonoalanine + N-Acetyl-L-2-amino-6-oxopimelate reduced <-> 3-Phosphonopyruvate + N-acetyl-LL-2,6-diaminopimelate  (cytosol)
   Genes: peg.930orpeg.1595

73. NH4OH dissociation
   H+ + NH4OH -> H2O + NH3  (cytosol)
   Genes: unknown gene

74. O-Succinylbenzoyl-CoA 1,4-dihydroxy-2-naphthoate-lyase, EC 4.1.3.36
   Succinylbenzoyl-CoA -> CoA + 1-4-Dihydroxy-2-naphthoate  (cytosol)
   Genes: peg.926

75. 1,4-dihydroxy-2-naphthoate octaprenyltransferase
   1-4-Dihydroxy-2-naphthoate + Farnesylfarnesylgeraniol -> CO2 + PPi + H+ + 2-Demethylmenaquinone 8  (cytosol)
   Genes: peg.922

76. NADH dehydrogenase (demethylmenaquinone-8 & 0 protons), EC 1.6.5.2, 1.6.5.3
   NADH + H+ + 2-Demethylmenaquinone 8 -> NAD + 2-Demethylmenaquinol 8  (cytosol)
   Genes: peg.424andpeg.593andpeg.821andpeg.824andpeg.835andpeg.1649

77. 2-oxoglutarate synthase (rev), EC 1.2.7.3
   CO2 + H+ + Succinyl-CoA + Reducedferredoxin <-> CoA + 2-Oxoglutarate + Oxidizedferredoxin  (cytosol)
   Genes: peg.1167andpeg.1168

78. 2-oxoglutarate:[dihydrolipoyllysine-residue, EC 1.2.4.2
   2-Oxoglutarate + H+ + Lipoamide -> CO2 + S-Succinyldihydrolipoamide  (cytosol)
   Genes: peg.1288

79. Dihydrolipoamide:NAD+ oxidoreductase, EC 1.8.1.4
   NAD + Dihydrolipoamide <-> NADH + H+ + Lipoamide  (cytosol)
   Genes: peg.1394orpeg.976

80. 3-methyl-2-oxobutanoate:[dihydrolipoyllysine-residue, EC 1.2.4.4
   H+ + 3-Methyl-2-oxobutanoate + Lipoamide -> CO2 + S-(2-Methylpropionyl)-dihydrolipoamide  (cytosol)
   Genes: peg.1393andpeg.1392

81. (S)-3-Methyl-2-oxopentanoate:[dihydrolipoyllysine-residue, EC 1.2.4.4
   H+ + Lipoamide + 3MOP -> CO2 + S-(2-Methylbutanoyl)-dihydrolipoamide  (cytosol)
   Genes: peg.1393andpeg.1392

82. 4-methyl-2-oxopentanoate:[dihydrolipoyllysine-residue, EC 1.2.4.4
   H+ + 4MOP + Lipoamide -> CO2 + S-(3-Methylbutanoyl)-dihydrolipoamide  (cytosol)
   Genes: peg.1393andpeg.1392

83. protoporphyrinogen oxidase (aerobic), EC 1.3.3.4
   1.5 O2 + ProtoporphyrinogenIX <-> 3 H2O + Protoporphyrin  (cytosol)
   Genes: peg.1701

84. streptomycin 3"-adenylyltransferase
   <->

Genes: peg.1393andpeg.1392, peg.263, peg.2481orpeg.2081, peg.2160, peg.1225, peg.2104, peg.1288, peg.2507, peg.1507orpeg.933orpeg.2182orpeg.2524, peg.2298, peg.1958orpeg.1194, peg.353, peg.1444, peg.1139, peg.922, peg.2462, peg.2396, peg.1179, peg.1334, peg.225orpeg.842orpeg.1000orpeg.1593orpeg.38, peg.995, peg.1910, peg.1346, peg.2558, peg.866andpeg.867, peg.1109orpeg.124orpeg.2346, peg.488, peg.2035, peg.2428, peg.2012orpeg.2522, peg.2487, peg.562, peg.424andpeg.593andpeg.821andpeg.824andpeg.835andpeg.1649, peg.930orpeg.1595, peg.926, peg.2177, peg.1167andpeg.1168, peg.1394orpeg.976, peg.845, peg.1293, peg.1161, peg.2412, peg.1701